857099.9 (emmamglass/PATHGENN): Streptomycin biosynthesis
Organism: Streptococcus mutans OMZ175
6 reactions and 7 genes.
The model file names no subsystems; reactions are grouped by the subsystem or pathway that their identifiers have in BiGG, VMH, KEGG or MetaCyc, so a group may be only a fragment of its pathway.
Identifiers like smu:SMU_1461 are KEGG genes, often of other species, which seem to stand in for this genome's matching genes.

- Glucose-1-phosphate + TTP ⇌ PPi + dTDPglucose in the cytosol. Dttp:Alpha-D-Glucose-1-Phosphate Thymidylyltransferase (EC 2.7.7.24), encoded by smu:SMU_1461.
- dTDPglucose → dTDP-4-oxo-6-deoxy-D-glucose + H2O in the cytosol. Dtdp-Glucose 4,6-Dehydratase (EC 4.2.1.46), encoded by smj:SMULJ23_0656.
- dTDP-4-oxo-6-deoxy-D-glucose ⇌ dTDP-4-oxo-L-rhamnose in the cytosol. dTDP-4-dehydro-6-deoxy-D-glucose 3,5-epimerase (EC 5.1.3.13), encoded by smj:SMULJ23_0654.
- NADPH + H+ + dTDP-4-oxo-L-rhamnose ⇌ dTDP-rhamnose + NADP in the cytosol. Dtdp-4-Dehydrorhamnose Reductase (EC 1.1.1.133), encoded by smut:SMUGS5_03645.
- ATP + D-Glucose ⇌ ADP + H+ + D-glucose-6-phosphate in the cytosol. Hexokinase (EC 2.7.1.1, 2.7.1.2), encoded by mtim:DIR46_18455 or smu:SMU_542.
- Inositol 3-phosphate + H2O → Phosphate + L-Inositol in the cytosol. Myo-Inositol-1(Or 4)-Monophosphatase (EC 3.1.3.25), encoded by smj:SMULJ23_0900.

Genes: smu:SMU_1461, smj:SMULJ23_0656, smj:SMULJ23_0654, mtim:DIR46_18455, smu:SMU_542, smut:SMUGS5_03645, smj:SMULJ23_0900